# Cardiolipin Biosynthesis CL(i-13:0/i-18:0/i-12:0/i-15:0) (SMP0058966, PW059901)

Organism: Homo sapiens
Category: Disease

## Summary
Cardiolipin (CL) is an important component of the inner mitochondrial membrane where it constitutes about 20% of the total lipid composition. It is essential for the optimal function of numerous enzymes that are involved in mitochondrial energy metabolism. (Wikipedia) Cardiolipin biosynthesis occurs mainly in the mitochondria, but there also exists an alternative synthesis route for CDP-diacylglycerol that takes place in the endoplasmic reticulum. This second route may supplement this pathway. All membrane-localized enzymes are coloured dark green in the image. First, dihydroxyacetone phosphate (or glycerone phosphate) from glycolysis is used by the cytosolic enzyme glycerol-3-phosphate dehydrogenase [NAD(+)] to synthesize sn-glycerol 3-phosphate. Second, the mitochondrial outer membrane enzyme glycerol-3-phosphate acyltransferase esterifies an acyl-group to the sn-1 position of sn-glycerol 3-phosphate to form 1-acyl-sn-glycerol 3-phosphate (lysophosphatidic acid or LPA). Third, the enzyme 1-acyl-sn-glycerol-3-phosphate acyltransferase converts LPA into phosphatidic acid (PA or 1,2-diacyl-sn-glycerol 3-phosphate) by esterifying an acyl-group to the sn-2 position of the glycerol backbone. PA is then transferred to the inner mitochondrial membrane to continue cardiolipin synthesis. Fourth, magnesium-dependent phosphatidate cytidylyltransferase catalyzes the conversion of PA into CDP-diacylglycerol. Fifth, CDP-diacylglycerol--glycerol-3-phosphate 3-phosphatidyltransferase synthesizes phosphatidylglycerophosphate (PGP). Sixth, phosphatidylglycerophosphatase and protein-tyrosine phosphatase dephosphorylates PGP to form phosphatidylglycerol (PG). Last, cardiolipin synthase catalyzes the synthesis of cardiolipin by transferring a phosphatidyl group from a second CDP-diacylglycerol to PG. It requires a divalent metal cation cofactor. Newly synthesized cardiolipins undergo remodeling, a process carried out by the enzyme tafazzin. A mutated tafazzin gene disrupts this post-synthetic remodeling and causes Barth syndrome (BTHS), an X-linked human disease (PMID: 16973164). BTHS patients seem to lack acyl specificity and consequently, many potential cardiolipin species can exist (PMID: 16226238).

## Reactions
1. NADH + Dihydroxyacetone phosphate + Hydrogen Ion => NAD + Glycerol 3-phosphate; enzyme: Glycerol-3-phosphate dehydrogenase [NAD(+)], cytoplasmic (GPD1)
2. Isotridecanoyl-CoA + Glycerol 3-phosphate => Coenzyme A + LPA(i-13:0/0:0); enzyme: Glycerol-3-phosphate acyltransferase 1, mitochondrial (GPAM)
3. LPA(i-13:0/0:0) + Isooctadecanoyl-CoA => Coenzyme A + PA(i-13:0/i-18:0); enzyme: 1-acyl-sn-glycerol-3-phosphate acyltransferase epsilon (AGPAT5)
4. Cytidine triphosphate + PA(i-13:0/i-18:0) => CDP-DG(i-13:0/i-18:0) + Pyrophosphate; enzyme: Phosphatidate cytidylyltransferase 2 (CDS2); EC 2.7.7.41
5. CDP-DG(i-13:0/i-18:0) + Glycerol 3-phosphate => Cytidine monophosphate + PGP(i-13:0/i-18:0); enzyme: CDP-diacylglycerol--glycerol-3-phosphate 3-phosphatidyltransferase, mitochondrial (PGS1); EC 2.7.8.5
6. PGP(i-13:0/i-18:0) + Water => PG(i-13:0/i-18:0) + Phosphate; enzyme: Phosphatidylglycerophosphatase and protein-tyrosine phosphatase 1 (PTPMT1)
7. PG(i-13:0/i-18:0) + CDP-DG(i-12:0/i-15:0) => Cytidine monophosphate + CL(i-13:0/i-18:0/i-12:0/i-15:0); enzyme: Cardiolipin synthase (CRLS1)

## Linked pathways
Glycolysis via Dihydroxyacetone phosphate

## Proteins
Phosphatidate cytidylyltransferase 2 (CDS2, O95674); Cardiolipin synthase (CRLS1, Q9UJA2); CDP-diacylglycerol--glycerol-3-phosphate 3-phosphatidyltransferase, mitochondrial (PGS1, Q32NB8); Glycerol-3-phosphate acyltransferase 1, mitochondrial (GPAM, Q9HCL2); Glycerol-3-phosphate dehydrogenase [NAD(+)], cytoplasmic (GPD1, P21695); Phosphatidylglycerophosphatase and protein-tyrosine phosphatase 1 (PTPMT1, Q8WUK0); 1-acyl-sn-glycerol-3-phosphate acyltransferase epsilon (AGPAT5, Q9NUQ2)

## Metabolites
CDP-DG(i-12:0/i-15:0); CDP-DG(i-13:0/i-18:0); CL(i-13:0/i-18:0/i-12:0/i-15:0); Coenzyme A; Cytidine monophosphate; Cytidine triphosphate; Dihydroxyacetone phosphate; Glycerol 3-phosphate; Hydrogen Ion; Isooctadecanoyl-CoA; Isotridecanoyl-CoA; LPA(i-13:0/0:0); NAD; NADH; PA(i-13:0/i-18:0); PG(i-13:0/i-18:0); PGP(i-13:0/i-18:0); Phosphate; Pyrophosphate; Water

## References
PMID 16678169, PMID 21173190, PMID 22409430, PMID 18238778, PMID 16460752, PMID 24549054, PMID 7772607, PMID 14702039, PMID 17974005